One subsystem of KBase model GCF_001729485.1, a genome-scale metabolic model of Streptomyces lydicus: 13 reactions and 16 genes.
The model file names no subsystems; reactions are grouped by the subsystem or pathway that their identifiers have in BiGG, VMH, KEGG or MetaCyc, so a group may be only a fragment of its pathway.

1. Nicotinamide ribonucleotide phosphohydrolase, EC 3.1.3.5
   H2O + Nicotinamide ribonucleotide -> Phosphate + N-Ribosylnicotinamide  (cytosol)
   Genes: SL103_RS11675 and SL103_RS32630

2. N-Ribosylnicotinamide:orthophosphate ribosyltransferase, EC 2.4.2.1
   Phosphate + N-Ribosylnicotinamide <-> H+ + Nicotinamide + Ribose 1-phosphate  (cytosol)
   Genes: SL103_RS31115

3. Nicotinamide amidohydrolase, EC 3.5.1.19, 3.5.1.4
   H2O + Nicotinamide -> NH3 + Niacin  (cytosol)
   Genes: SL103_RS21875 and SL103_RS04740

4. Nicotinate D-ribonucleoside:orthophosphate ribosyltransferase, EC 2.4.2.1
   Phosphate + Nicotinate D-ribonucleoside <-> H+ + Niacin + Ribose 1-phosphate  (cytosol)
   Genes: SL103_RS31115

5. Nicotinate D-ribonucleotide:diphosphate phosphoribosyltransferase, EC 2.4.2.11
   PPi + Nicotinate ribonucleotide <-> PRPP + Niacin  (cytosol)
   Genes: SL103_RS04745 and SL103_RS15135

6. Nicotinate-nucleotide:pyrophosphate phosphoribosyltransferase (carboxylating), EC 2.4.2.19
   H+ + PRPP + Quinolinate -> CO2 + PPi + Nicotinate ribonucleotide  (cytosol)
   Genes: SL103_RS33275

7. Nicotinate D-ribonucleotide phosphohydrolase, EC 3.1.3.5
   H2O + Nicotinate ribonucleotide -> Phosphate + Nicotinate D-ribonucleoside  (cytosol)
   Genes: SL103_RS11675 and SL103_RS32630

8. ATP:nicotinamide-nucleotide adenylyltransferase, EC 2.7.7.1, 2.7.7.18
   ATP + Nicotinate ribonucleotide <-> PPi + Deamido-NAD  (cytosol)
   Genes: SL103_RS06155

9. Deamido-NAD+:L-glutamine amido-ligase (AMP-forming), EC 6.3.5.1
   H2O + ATP + L-Glutamine + Deamido-NAD -> NAD + PPi + AMP + L-Glutamate + 2 H+  (cytosol)
   Genes: SL103_RS07980 and SL103_RS33510

10. deamido-NAD+:ammonia ligase (AMP-forming), EC 6.3.1.5, 6.3.5.1
   ATP + NH3 + Deamido-NAD -> NAD + PPi + AMP + 2 H+  (cytosol)
   Genes: SL103_RS07980 and SL103_RS28630

11. ATP:NAD+ 2'-phosphotransferase, EC 2.7.1.23
   ATP + NAD <-> NADP + ADP + H+  (cytosol)
   Genes: SL103_RS19360 and SL103_RS10335

12. L-aspartate:oxygen oxidoreductase, EC 1.4.3.16
   O2 + L-Aspartate -> H2O2 + H+ + Iminoaspartate  (cytosol)
   Genes: SL103_RS33280

13. glycerone phosphate:iminosuccinate alkyltransferase (cyclizing), EC 2.5.1.72
   Glycerone-phosphate + Iminoaspartate -> 2 H2O + Phosphate + Quinolinate  (cytosol)
   Genes: SL103_RS08480

Genes: SL103_RS08480, SL103_RS11675, SL103_RS32630, SL103_RS07980, SL103_RS33510, SL103_RS33275, SL103_RS21875, SL103_RS04740, SL103_RS06155, SL103_RS31115, SL103_RS04745, SL103_RS15135, SL103_RS19360, SL103_RS10335, SL103_RS33280, SL103_RS28630

Subsystem: Nicotinate and nicotinamide metabolism